hypothetical_demethylation_iNovo (GLBRC/iNovo): Pentose phosphate pathway
Organism: an organism or community that the file does not name
12 reactions and 12 genes.
The model file names no subsystems; reactions are grouped by the subsystem or pathway that their identifiers have in BiGG, VMH, KEGG or MetaCyc, so a group may be only a fragment of its pathway.

1. D-Ribose 1,5-phosphomutase
   alpha-D-Ribose 1-phosphate <=> D-Ribose 5-phosphate  (cytosol)
   Genes: Saro_1655

2. ATP:D-ribose-5-phosphate diphosphotransferase
   ATP + D-Ribose 5-phosphate <=> Adenosine 5'-monophosphate + -Phospho-alpha-D-ribose 1-diphosphate  (cytosol)
   Genes: Saro_0971 or Saro_3582

3. D-ribose-5-phosphate aldose-ketose-isomerase
   D-Ribose 5-phosphate <=> D-Ribulose 5-phosphate  (cytosol)
   Genes: Saro_2239

4. D-Ribulose-5-phosphate 3-epimerase
   D-Ribulose 5-phosphate <=> D-Xylulose 5-phosphate  (cytosol)
   Genes: Saro_0104

5. sedoheptulose-7-phosphate:D-glyceraldehyde-3-phosphate glycolaldehyde transferase
   Sedoheptulose 7-phosphate + D-Glyceraldehyde 3-phosphate <=> D-Ribose 5-phosphate + D-Xylulose 5-phosphate  (cytosol)
   Genes: Saro_1968

6. beta D-Fructose 6-phosphate:D-glyceraldehyde-3-phosphate glycolaldehyde transferase
   beta-D-Fructose 6-phosphate + D-Glyceraldehyde 3-phosphate <=> D-Erythrose 4-phosphate + D-Xylulose 5-phosphate  (cytosol)
   Genes: Saro_1968

7. sedoheptulose-7-phosphate:D-glyceraldehyde-3-phosphate glyceronetransferase
   Sedoheptulose 7-phosphate + D-Glyceraldehyde 3-phosphate <=> D-Erythrose 4-phosphate + beta-D-Fructose 6-phosphate  (cytosol)
   Genes: Saro_1968

8. ATP:2-dehydro-3-deoxy-D-gluconate 6-phosphotransferase
   ATP + 2-Dehydro-3-deoxy-D-gluconate => ADP + 2-Dehydro-3-deoxy-6-phospho-D-gluconate  (cytosol)
   Genes: Saro_3516 or Saro_3673

9. D-glyceraldehyde-3-phosphate-lyase (pyruvate-forming)
   2-Dehydro-3-deoxy-6-phospho-D-gluconate <=> D-Glyceraldehyde 3-phosphate + Pyruvate  (cytosol)
   Genes: Saro_2568

10. beta-D-glucose-6-phosphate:NADP+ 1-oxoreductase
   beta-D-Glucose 6-phosphate + NADP+ => D-Glucono-1,5-lactone 6-phosphate + NADPH + H+  (cytosol)
   Genes: Saro_1893

11. 6-Phospho-D-glucono-1,5-lactone lactonohydrolase
   D-Glucono-1,5-lactone 6-phosphate + H2O => 6-Phospho-D-gluconate  (cytosol)
   Genes: Saro_1894

12. 6-Phospho-D-gluconate hydro-lyase(2-dehydro-3-deoxy-6-phospho-D-gluconate-forming)
   6-Phospho-D-gluconate => 2-Dehydro-3-deoxy-6-phospho-D-gluconate + H2O  (cytosol)
   Genes: Saro_1895